ModelinRefCondition_trp_L_c (bgoli/cbmpy-dev): Methionine Metabolism
Organism: an organism or community that the file does not name
5 reactions.
The model file names no subsystems; reactions are grouped by the subsystem or pathway that their identifiers have in BiGG, VMH, KEGG or MetaCyc, so a group may be only a fragment of its pathway.

1. homoserine O-trans-acetylase (HSERTA), EC 2.3.1.31
   Acetyl-CoA + L-Homoserine -> CoA + O Acetyl L homoserine  (cytosol)

2. adenosylhomocysteinase (AHCi), EC 3.3.1.1
   H2O + S-Adenosyl-L-homocysteine -> Adenosine + L-Homocysteine  (cytosol)

3. methionine synthase irreversible (METS), EC 2.1.1.13
   L-Homocysteine + 5-Methyltetrahydrofolate -> H+ + 5,6,7,8-Tetrahydrofolate + L-Methionine  (cytosol)

4. methionine adenosyltransferase (METAT), EC 2.5.1.6
   ATP + H2O + L-Methionine -> Diphosphate + Phosphate + S-Adenosyl-L-methionine  (cytosol)

5. cystathionine b-lyase (CYSTL), EC 4.4.1.8
   H2O + L-Cystathionine -> Pyruvate + L-Homocysteine + Ammonium  (cytosol)